2-Oxocarboxylic acid metabolism - Erwinia amylovora CFBP1430
KEGG pathway eam01210
Organism: Erwinia amylovora CFBP1430 (Prokaryotes > Bacteria > Enterobacteria > Erwinia)
Derived from the reference map by orthology, which does not show that the pathway is active here.
Class: Pathway map

2-Oxocarboxylic acids, also called 2-oxo acids and alpha-keto acids, are the most elementary set of metabolites that includes pyruvate (2-oxopropanoate), 2-oxobutanoate, oxaloacetate (2-oxosuccinate) and 2-oxoglutarate. This diagram illustrates the architecture of chain extension and modification reaction modules for 2-oxocarboxylic acids. The chain extension module RM001 is a tricarboxylic pathway where acetyl-CoA derived carbon is used to extend the chain length by one. The chain modification modules RM002 (including RM032) and RM033, together with a reductive amination step (RC00006 or RC00036), generate basic and branched-chain amino acids, respectively. The modification module RM030 is used in the biosynthesis of glucosinolates, a class of plant secondary metabolites, for conversion to oxime followed by addition of thio-glucose moiety. Furthermore, the chain extension from 2-oxoadipate to 2-oxosuberate is followed by coenzyme B biosynthesis in methonogenic archaea.

Valine/isoleucine biosynthesis, pyruvate => valine / 2-oxobutanoate => isoleucine (module M00019, complete in this genome):
Step 1: Pyruvate => (S)-2-Acetolactate. (S)-2-Acetolactate + CO2 <=> 2 Pyruvate (R00226, EC 2.2.1.6). Catalysed by acetolactate synthase I/II/III large subunit: alsS (EAMY_0014), ilvG (EAMY_0158), ilvI (EAMY_2904); acetolactate synthase I/III small subunit: ilvH (EAMY_2903); acetolactate synthase II small subunit: ilvM (EAMY_0159).
Step 2: (S)-2-Acetolactate <=> 3-Hydroxy-3-methyl-2-oxobutanoic acid (R05071, EC 1.1.1.86). Catalysed by ketol-acid reductoisomerase: ilvC (EAMY_0164).
Step 3: 3-Hydroxy-3-methyl-2-oxobutanoic acid => (R)-2,3-Dihydroxy-3-methylbutanoate. (R)-2,3-Dihydroxy-3-methylbutanoate + NADP+ <=> 3-Hydroxy-3-methyl-2-oxobutanoic acid + NADPH + H+ (R04440, EC 1.1.1.86). Catalysed by ketol-acid reductoisomerase: ilvC.
Alternative to steps 2-3: (S)-2-Acetolactate => (R)-2,3-Dihydroxy-3-methylbutanoate. (R)-2,3-Dihydroxy-3-methylbutanoate + NADP+ <=> (S)-2-Acetolactate + NADPH + H+ (R04439, EC 1.1.1.86). Catalysed by ketol-acid reductoisomerase: ilvC.
Step 4: (R)-2,3-Dihydroxy-3-methylbutanoate => 3-Methyl-2-oxobutanoic acid. (R)-2,3-Dihydroxy-3-methylbutanoate <=> 3-Methyl-2-oxobutanoic acid + H2O (R04441, EC 4.2.1.9). Catalysed by dihydroxy-acid dehydratase: ilvD (EAMY_0161).
Step 5: 3-Methyl-2-oxobutanoic acid <=> L-Valine. L-Valine + 2-Oxoglutarate <=> 3-Methyl-2-oxobutanoic acid + L-Glutamate (R01214, EC 2.6.1.42). Catalysed by branched-chain amino acid aminotransferase: ilvE1 (EAMY_0160), ilvE3 (EAMY_2204).
Step 6: New starting compound: 2-Oxobutanoate => (S)-2-Aceto-2-hydroxybutanoate. Pyruvate + 2-Oxobutanoate <=> (S)-2-Aceto-2-hydroxybutanoate + CO2 (R08648, EC 2.2.1.6). Catalysed by acetolactate synthase I/II/III large subunit: alsS, ilvG, ilvI; acetolactate synthase I/III small subunit: ilvH; acetolactate synthase II small subunit: ilvM.
Step 7: (S)-2-Aceto-2-hydroxybutanoate <=> (R)-3-Hydroxy-3-methyl-2-oxopentanoate (R05069, EC 1.1.1.86). Catalysed by ketol-acid reductoisomerase: ilvC.
Step 8: (R)-3-Hydroxy-3-methyl-2-oxopentanoate => (R)-2,3-Dihydroxy-3-methylpentanoate. (R)-2,3-Dihydroxy-3-methylpentanoate + NADP+ <=> (R)-3-Hydroxy-3-methyl-2-oxopentanoate + NADPH + H+ (R05068, EC 1.1.1.86). Catalysed by ketol-acid reductoisomerase: ilvC.
Step 9: (R)-2,3-Dihydroxy-3-methylpentanoate => (S)-3-Methyl-2-oxopentanoic acid. (R)-2,3-Dihydroxy-3-methylpentanoate <=> (S)-3-Methyl-2-oxopentanoic acid + H2O (R05070, EC 4.2.1.9). Catalysed by dihydroxy-acid dehydratase: ilvD.
Step 10: (S)-3-Methyl-2-oxopentanoic acid <=> L-Isoleucine. L-Isoleucine + 2-Oxoglutarate <=> (S)-3-Methyl-2-oxopentanoic acid + L-Glutamate (R02199, EC 2.6.1.42). Catalysed by branched-chain amino acid aminotransferase: ilvE1, ilvE3.

Citrate cycle, first carbon oxidation, oxaloacetate => 2-oxoglutarate (module M00010, complete in this genome):
Step 1: Oxaloacetate + Acetyl-CoA => Citrate. Citrate + CoA <=> Acetyl-CoA + H2O + Oxaloacetate (R00351, EC 2.3.3.1). Catalysed by citrate synthase: gltA (EAMY_1163).
Step 2: Citrate => Isocitrate. Citrate <=> cis-Aconitate + H2O (R01325, EC 4.2.1.3). Catalysed by aconitate hydratase: acnA (EAMY_1905); aconitate hydratase 2 / 2-methylisocitrate dehydratase: acnB (EAMY_2809). Then: Isocitrate <=> cis-Aconitate + H2O (R01900, EC 4.2.1.3). Catalysed by aconitate hydratase: acnA; aconitate hydratase 2 / 2-methylisocitrate dehydratase: acnB. Alternatively: Citrate <=> Isocitrate (R01324, EC 4.2.1.3). Catalysed by aconitate hydratase: acnA; aconitate hydratase 2 / 2-methylisocitrate dehydratase: acnB.
Step 3: Isocitrate => 2-Oxoglutarate. Isocitrate + NADP+ <=> Oxalosuccinate + NADPH + H+ (R01899, EC 1.1.1.42). Catalysed by isocitrate dehydrogenase: icdA (EAMY_1537). Then: Oxalosuccinate <=> 2-Oxoglutarate + CO2 (R00268, EC 1.1.1.42). Catalysed by isocitrate dehydrogenase: icdA. Alternatively: Isocitrate + NADP+ <=> 2-Oxoglutarate + CO2 + NADPH + H+ (R00267, EC 1.1.1.42). Catalysed by isocitrate dehydrogenase: icdA.

Ornithine biosynthesis, glutamate => ornithine (module M00028, complete in this genome):
Step 1: L-Glutamate => N-Acetyl-L-glutamate. Acetyl-CoA + L-Glutamate <=> CoA + N-Acetyl-L-glutamate (R00259, EC 2.3.1.1). Catalysed by amino-acid N-acetyltransferase: argA (EAMY_0714).
Step 2: N-Acetyl-L-glutamate => N-Acetyl-L-glutamate 5-phosphate. ATP + N-Acetyl-L-glutamate <=> ADP + N-Acetyl-L-glutamate 5-phosphate (R02649, EC 2.7.2.8). Catalysed by acetylglutamate kinase: argB (EAMY_0144).
Step 3: N-Acetyl-L-glutamate 5-phosphate => N-Acetyl-L-glutamate 5-semialdehyde. N-Acetyl-L-glutamate 5-semialdehyde + Orthophosphate + NADP+ <=> N-Acetyl-L-glutamate 5-phosphate + NADPH + H+ (R03443, EC 1.2.1.38). Catalysed by N-acetyl-gamma-glutamyl-phosphate reductase: argC (EAMY_1553).
Step 4: N-Acetyl-L-glutamate 5-semialdehyde => N-Acetylornithine. N-Acetylornithine + 2-Oxoglutarate <=> N-Acetyl-L-glutamate 5-semialdehyde + L-Glutamate (R02283, EC 2.6.1.11). Catalysed by acetylornithine/N-succinyldiaminopimelate aminotransferase: argD (EAMY_3415).
Step 5: N-Acetylornithine => L-Ornithine. N-Acetylornithine + H2O <=> Acetate + L-Ornithine (R00669, EC 3.5.1.16). Catalysed by acetylornithine deacetylase: argE (EAMY_0143).

Leucine biosynthesis, 2-oxoisovalerate => 2-oxoisocaproate (module M00432, complete in this genome):
Step 1: 3-Methyl-2-oxobutanoic acid + Acetyl-CoA => alpha-Isopropylmalate. alpha-Isopropylmalate + CoA <=> Acetyl-CoA + 3-Methyl-2-oxobutanoic acid + H2O (R01213, EC 2.3.3.13). Catalysed by 2-isopropylmalate synthase: leuA (EAMY_2906).
Step 2: alpha-Isopropylmalate => (2R,3S)-3-Isopropylmalate. alpha-Isopropylmalate <=> 2-Isopropylmaleate + H2O (R03968, EC 4.2.1.33). Catalysed by 3-isopropylmalate/(R)-2-methylmalate dehydratase large subunit: leuC (EAMY_2908); 3-isopropylmalate/(R)-2-methylmalate dehydratase small subunit: leuD (EAMY_2909). Then: (2R,3S)-3-Isopropylmalate <=> 2-Isopropylmaleate + H2O (R04001, EC 4.2.1.33). Catalysed by 3-isopropylmalate/(R)-2-methylmalate dehydratase large subunit: leuC; 3-isopropylmalate/(R)-2-methylmalate dehydratase small subunit: leuD.
Step 3: (2R,3S)-3-Isopropylmalate => 4-Methyl-2-oxopentanoate. (2R,3S)-3-Isopropylmalate + NAD+ <=> (2S)-2-Isopropyl-3-oxosuccinate + NADH + H+ (R04426, EC 1.1.1.85). Catalysed by 3-isopropylmalate dehydrogenase: leuB (EAMY_2907). Then: 4-Methyl-2-oxopentanoate + CO2 <=> (2S)-2-Isopropyl-3-oxosuccinate (R01652). Non-enzymatic.

Ectoine biosynthesis, aspartate => ectoine (module M00033, partly present):
Step 1: L-Aspartate => 4-Phospho-L-aspartate. ATP + L-Aspartate <=> ADP + 4-Phospho-L-aspartate (R00480, EC 2.7.2.4). Catalysed by aspartate kinase: lysC (EAMY_3339).
Step 2: 4-Phospho-L-aspartate => L-Aspartate 4-semialdehyde. L-Aspartate 4-semialdehyde + Orthophosphate + NADP+ <=> 4-Phospho-L-aspartate + NADPH + H+ (R02291, EC 1.2.1.11). Catalysed by aspartate-semialdehyde dehydrogenase: asd (EAMY_3471).
Step 3: L-Aspartate 4-semialdehyde => L-2,4-Diaminobutanoate. L-Glutamate + L-Aspartate 4-semialdehyde <=> 2-Oxoglutarate + L-2,4-Diaminobutanoate (R06977, EC 2.6.1.76). Catalysed by diaminobutyrate-2-oxoglutarate transaminase: dat (EAMY_0465).
Step 4: L-2,4-Diaminobutanoate => N(gamma)-Acetyldiaminobutyrate. Reaction R06978. No gene is listed for this step.
Step 5: N(gamma)-Acetyldiaminobutyrate => Ectoine. Reaction R06979. No gene is listed for this step.

Isoleucine biosynthesis, pyruvate => 2-oxobutanoate (module M00535, partly present):
Step 1: Pyruvate => (R)-2-Methylmalate. Reaction R07399. No gene is listed for this step.
Step 2: (R)-2-Methylmalate => 2-Methylmaleate. (R)-2-Methylmalate <=> 2-Methylmaleate + H2O (R03896, EC 4.2.1.35). Catalysed by 3-isopropylmalate/(R)-2-methylmalate dehydratase large subunit: leuC; 3-isopropylmalate/(R)-2-methylmalate dehydratase small subunit: leuD.
Step 3: 2-Methylmaleate => D-erythro-3-Methylmalate. 2-Methylmaleate + H2O <=> D-erythro-3-Methylmalate (R03898, EC 4.2.1.35). Catalysed by 3-isopropylmalate/(R)-2-methylmalate dehydratase large subunit: leuC; 3-isopropylmalate/(R)-2-methylmalate dehydratase small subunit: leuD.
Step 4: D-erythro-3-Methylmalate => 2-Oxobutanoate. 2-Oxobutanoate + CO2 + NADH + H+ <=> D-erythro-3-Methylmalate + NAD+ (R00994, EC 1.1.1.85). Catalysed by 3-isopropylmalate dehydrogenase: leuB.

Further reactions:
2-Oxoglutarate <=> L-Glutamate. L-Alanine + 2-Oxoglutarate <=> Pyruvate + L-Glutamate (R00258, EC 2.6.1.2). Catalysed by alanine-synthesizing transaminase: aat3 (EAMY_2376).
Links 2-Oxoglutarate + L-Phenylalanine and L-Glutamate + Phenylpyruvate. L-Phenylalanine + 2-Oxoglutarate <=> Phenylpyruvate + L-Glutamate (R00694, EC 2.6.1.1). Catalysed by aspartate aminotransferase: aspC (EAMY_1363).
Links 2-Oxoglutarate + L-Tyrosine and L-Glutamate + 3-(4-Hydroxyphenyl)pyruvate. L-Tyrosine + 2-Oxoglutarate <=> 3-(4-Hydroxyphenyl)pyruvate + L-Glutamate (R00734, EC 2.6.1.1). Catalysed by aspartate aminotransferase: aspC.
2-Oxoglutarate => Succinyl-CoA. 2-Oxoglutarate + CoA + NAD+ <=> Succinyl-CoA + CO2 + NADH + H+ (R08549, EC 1.2.1.105). Catalysed by 2-oxoglutarate dehydrogenase E1 component: sucA (EAMY_1168); dihydrolipoyl dehydrogenase: lpdA (EAMY_2835); 2-oxoglutarate dehydrogenase E2 component (dihydrolipoamide succinyltransferase): sucB (EAMY_1169).
2-Oxoadipate => Glutaryl-CoA. 2-Oxoadipate + CoA + NAD+ <=> Glutaryl-CoA + CO2 + NADH + H+ (R01933, EC 1.2.1.-). Catalysed by dihydrolipoyl dehydrogenase: lpdA; 2-oxoglutarate dehydrogenase E2 component (dihydrolipoamide succinyltransferase): sucB.
Pyruvate => Acetyl-CoA. Pyruvate + CoA + NAD+ <=> Acetyl-CoA + CO2 + NADH + H+ (R00209, EC 1.2.1.104). Catalysed by pyruvate dehydrogenase E1 component: aceE (EAMY_2837); dihydrolipoyl dehydrogenase: lpdA; pyruvate dehydrogenase E2 component (dihydrolipoyllysine-residue acetyltransferase): aceF (EAMY_2836).
(S)-2-Acetolactate => (R)-Acetoin. (S)-2-Acetolactate <=> (R)-Acetoin + CO2 (R02948, EC 4.1.1.5). Catalysed by acetolactate decarboxylase: alsD (EAMY_0013).
3-Methyl-2-oxobutanoic acid => 2-Methylpropanoyl-CoA. 3-Methyl-2-oxobutanoic acid + CoA + NAD+ <=> 2-Methylpropanoyl-CoA + CO2 + NADH + H+ (R01210, EC 1.2.1.25). Catalysed by dihydrolipoyl dehydrogenase: lpdA.
2-Oxobutanoate <=> (S)-2-Aminobutanoate. (S)-2-Aminobutanoate + 2-Oxoglutarate <=> 2-Oxobutanoate + L-Glutamate (R10991, EC 2.6.1.42). Catalysed by branched-chain amino acid aminotransferase: ilvE1, ilvE3.
(S)-3-Methyl-2-oxopentanoic acid => (S)-2-Methylbutanoyl-CoA. (S)-3-Methyl-2-oxopentanoic acid + CoA + NAD+ <=> (S)-2-Methylbutanoyl-CoA + CO2 + NADH + H+ (R03171, EC 1.2.1.25). Catalysed by dihydrolipoyl dehydrogenase: lpdA.
Oxaloacetate <=> L-Aspartate. L-Aspartate + 2-Oxoglutarate <=> Oxaloacetate + L-Glutamate (R00355, EC 2.6.1.1). Catalysed by aspartate aminotransferase: aspC.
alpha-Isopropylmalate => (2R,3S)-3-Isopropylmalate. (2R,3S)-3-Isopropylmalate <=> alpha-Isopropylmalate (R10170, EC 4.2.1.33). Catalysed by 3-isopropylmalate/(R)-2-methylmalate dehydratase large subunit: leuC; 3-isopropylmalate/(R)-2-methylmalate dehydratase small subunit: leuD.
(2R,3S)-3-Isopropylmalate => 4-Methyl-2-oxopentanoate. (2R,3S)-3-Isopropylmalate + NAD+ <=> 4-Methyl-2-oxopentanoate + CO2 + NADH + H+ (R10052, EC 1.1.1.85). Catalysed by 3-isopropylmalate dehydrogenase: leuB.
4-Methyl-2-oxopentanoate <=> L-Leucine. L-Leucine + 2-Oxoglutarate <=> 4-Methyl-2-oxopentanoate + L-Glutamate (R01090, EC 2.6.1.42). Catalysed by branched-chain amino acid aminotransferase: ilvE1, ilvE3.
4-Methyl-2-oxopentanoate => 3-Methylbutanoyl-CoA. 4-Methyl-2-oxopentanoate + CoA + NAD+ <=> 3-Methylbutanoyl-CoA + CO2 + NADH + H+ (R01651, EC 1.2.1.25). Catalysed by dihydrolipoyl dehydrogenase: lpdA.
2-(2'-Methylthio)ethylmalic acid <=> 3-(2'-Methylthio)ethylmalic acid (R08620, EC 4.2.1.170). Catalysed by 3-isopropylmalate/(R)-2-methylmalate dehydratase large subunit: leuC.
Links 2-Oxo-5-methylthiopentanoic acid and Homomethionine. 2-Oxo-5-methylthiopentanoic acid + L-Amino acid <=> Homomethionine + 2-Oxo acid (R08622, EC 2.6.1.-). Catalysed by branched-chain amino acid aminotransferase: ilvE1, ilvE3.
2-(3'-Methylthio)propylmalic acid <=> 3-(3'-Methylthio)propylmalic acid (R08624, EC 4.2.1.170). Catalysed by 3-isopropylmalate/(R)-2-methylmalate dehydratase large subunit: leuC.
Links 2-Oxo-6-methylthiohexanoic acid and Dihomomethionine. 2-Oxo-6-methylthiohexanoic acid + L-Amino acid <=> Dihomomethionine + 2-Oxo acid (R08626, EC 2.6.1.-). Catalysed by branched-chain amino acid aminotransferase: ilvE1, ilvE3.
2-(4'-Methylthio)butylmalic acid <=> 3-(4'-Methylthio)butylmalic acid (R08628, EC 4.2.1.170). Catalysed by 3-isopropylmalate/(R)-2-methylmalate dehydratase large subunit: leuC.
2-(5'-Methylthio)pentylmalic acid <=> 3-(5'-Methylthio)pentylmalic acid (R08634, EC 4.2.1.170). Catalysed by 3-isopropylmalate/(R)-2-methylmalate dehydratase large subunit: leuC.
2-(6'-Methylthio)hexylmalic acid <=> 3-(6'-Methylthio)hexylmalic acid (R08641, EC 4.2.1.170). Catalysed by 3-isopropylmalate/(R)-2-methylmalate dehydratase large subunit: leuC.
2-(7'-Methylthio)heptylmalic acid <=> 3-(7'-Methylthio)heptylmalic acid (R08645, EC 4.2.1.170). Catalysed by 3-isopropylmalate/(R)-2-methylmalate dehydratase large subunit: leuC.

Modules complete in this genome:
Valine/isoleucine biosynthesis, pyruvate => valine / 2-oxobutanoate => isoleucine (M00019)
Ornithine biosynthesis, glutamate => ornithine (M00028)
Citrate cycle, first carbon oxidation, oxaloacetate => 2-oxoglutarate (M00010)
Citrate cycle, second carbon oxidation, 2-oxoglutarate => oxaloacetate (M00011)
Leucine biosynthesis, 2-oxoisovalerate => 2-oxoisocaproate (M00432)
Pyruvate oxidation, pyruvate => acetyl-CoA (M00307)

Related pathways:
Citrate cycle (TCA cycle); Arginine biosynthesis; Alanine, aspartate and glutamate metabolism; Glycine, serine and threonine metabolism; Cysteine and methionine metabolism; Valine, leucine and isoleucine biosynthesis; Lysine biosynthesis; Lysine degradation; Pyruvate metabolism; Propanoate metabolism; Methane metabolism
